KBase model GCF_000019725.1: Pyruvate metabolism
Organism: Methylobacterium radiotolerans JCM 2831
9 reactions and 14 genes.
The model file names no subsystems; reactions are grouped by the subsystem or pathway that their identifiers have in BiGG, VMH, KEGG or MetaCyc, so a group may be only a fragment of its pathway.

reaction | equation | compartment | EC | gene rule | PMID
(S)-Lactate:ferricytochrome-c 2-oxidoreductase | 2 Cytochrome c3+ + L-Lactate ⇌ Pyruvate + 2 H+ + 2 Cytochrome c2+ | cytosol | 1.1.2.3 | MRAD2831_RS48895 and MRAD2831_RS61645 and MRAD2831_RS44625 | -
ATP:pyruvate,phosphate phosphotransferase | ATP + Phosphate + Pyruvate ⇌ PPi + AMP + Phosphoenolpyruvate + 2 H+ | cytosol | 2.7.9.1 | ppdK | -
phosphate:oxaloacetate carboxy-lyase (adding phosphate;phosphoenolpyruvate-forming) | Phosphate + Oxaloacetate + H+ ⇌ H2O + CO2 + Phosphoenolpyruvate | cytosol | 4.1.1.31 | MRAD2831_RS57255 and MRAD2831_RS50160 | -
Acetyl phosphate phosphohydrolase | H2O + Acetylphosphate → Phosphate + Acetate + H+ | cytosol | 3.6.1.7 | MRAD2831_RS45610 | -
(R)-S-Lactoylglutathione hydrolase | H2O + (R)-S-Lactoylglutathione → GSH + H+ + D-Lactate | cytosol | 3.1.2.6 | gloB | -
(R)-S-Lactoylglutathione methylglyoxal-lyase (isomerizing) | (R)-S-Lactoylglutathione ⇌ GSH + 2-Oxopropanal | cytosol | 4.4.1.5 | MRAD2831_RS53015 and MRAD2831_RS43075 and MRAD2831_RS43690 | -
acetyl-CoA:glyoxylate C-acetyltransferase (thioester-hydrolysing, carboxymethyl-forming) | H2O + Acetyl-CoA + Glyoxalate → CoA + H+ + L-Malate | cytosol | 2.3.3.9, 4.1.3.2 | MRAD2831_RS40480 | -
(S)-Malate:(acceptor) oxidoreductase | FAD + H+ + L-Malate ⇌ Oxaloacetate + FADH2 | cytosol | 1.1.5.4 | mqo and mqo | -
(S)-malate:NAD+ oxidoreductase (decarboxylating) | NAD + L-Malate → NADH + CO2 + Pyruvate | cytosol | 1.1.1.38, 1.1.1.39 | MRAD2831_RS34475 | -

Genes: mqo, MRAD2831_RS57255, MRAD2831_RS50160, MRAD2831_RS48895, MRAD2831_RS61645, MRAD2831_RS44625, ppdK, MRAD2831_RS34475, MRAD2831_RS45610, gloB, MRAD2831_RS40480, MRAD2831_RS53015, MRAD2831_RS43075, MRAD2831_RS43690